One subsystem of SRR9220659.asm1 (Gibbons-Lab/2021_microbiome_course_data), a genome-scale metabolic model of an organism or community that the file does not name: 4 reactions and 6 genes.
The model file names no subsystems; reactions are grouped by the subsystem or pathway that their identifiers have in BiGG, VMH, KEGG or MetaCyc, so a group may be only a fragment of its pathway.

1. Selenate adenylyltransferase, EC 2.7.7.4
   ATP + H+ + Selenate → Adenylylselenate + Diphosphate  (cytosol)
   Genes: k141_172_249 or (k141_172_247 and k141_172_248)
   MetaNetX MNXR104310

2. Adenylyl-selenate kinase, EC 2.7.1.25
   Adenylylselenate + ATP → 3'-Phosphoadenylylselenate + ADP + H+  (cytosol)
   Genes: k141_172_249 or (k141_172_247 and k141_172_248)
   MetaNetX MNXR95491

3. O3-Acetyl-L-serine acetate-lyase (adding hydrogen sulfide), cytosol, EC 2.5.1.47
   O-Acetyl-L-serine + Selenide → Acetate + Selenocysteine  (cytosol)
   Genes: k141_138_79 or k141_138_85
   KEGG R03601; MetaNetX MNXR95414

4. Selenocysteine lyase (nadph)
   Nicotinamide adenine dinucleotide phosphate - reduced + Selenocysteine → L-Alanine + Nicotinamide adenine dinucleotide phosphate + Selenide  (cytosol)
   Genes: k141_193_69
   MetaNetX MNXR104313

Genes: k141_138_79, k141_138_85, k141_172_249, k141_172_247, k141_172_248, k141_193_69

Subsystem: Selenoamino acid metabolism